Cardiolipin Biosynthesis CL(18:4(6Z,9Z,12Z,15Z)/16:0/18:0/16:1(9Z)) (SMP0659624)

Organism: Rattus norvegicus
Category: Metabolite Pathway / Metabolic
Propagated by homology from SMP0219091

Description
Cardiolipin (CL) is an important component of the inner mitochondrial membrane where it constitutes about 20% of the total lipid composition. It is essential for the optimal function of numerous enzymes that are involved in mitochondrial energy metabolism (Wikipedia). Cardiolipin biosynthesis occurs mainly in the mitochondria, but there also exists an alternative synthesis route for CDP-diacylglycerol that takes place in the endoplasmic reticulum. This second route may supplement this pathway. All membrane-localized enzymes are coloured dark green in the image. First, dihydroxyacetone phosphate (or glycerone phosphate) from glycolysis is used by the cytosolic enzyme glycerol-3-phosphate dehydrogenase [NAD(+)] to synthesize sn-glycerol 3-phosphate. Second, the mitochondrial outer membrane enzyme glycerol-3-phosphate acyltransferase esterifies an acyl-group to the sn-1 position of sn-glycerol 3-phosphate to form 1-acyl-sn-glycerol 3-phosphate (lysophosphatidic acid or LPA). Third, the enzyme 1-acyl-sn-glycerol-3-phosphate acyltransferase converts LPA into phosphatidic acid (PA or 1,2-diacyl-sn-glycerol 3-phosphate) by esterifying an acyl-group to the sn-2 position of the glycerol backbone. PA is then transferred to the inner mitochondrial membrane to continue cardiolipin synthesis. Fourth, magnesium-dependent phosphatidate cytidylyltransferase catalyzes the conversion of PA into CDP-diacylglycerol. Fifth, CDP-diacylglycerol--glycerol-3-phosphate 3-phosphatidyltransferase synthesizes phosphatidylglycerophosphate (PGP). Sixth, phosphatidylglycerophosphatase and protein-tyrosine phosphatase dephosphorylates PGP to form phosphatidylglycerol (PG). Last, cardiolipin synthase catalyzes the synthesis of cardiolipin by transferring a phosphatidyl group from a second CDP-diacylglycerol to PG. It requires a divalent metal cation cofactor.

References
PMID 15057822, PMID 22673903, PMID 15489334, PMID 15632090